Cardiolipin Biosynthesis CL(i-12:0/i-16:0/i-17:0/a-25:0) (SMP0052557, PW053465)

Organism: Homo sapiens
Category: Disease

Steps:
1. NADH + Dihydroxyacetone phosphate + Hydrogen Ion => NAD + Glycerol 3-phosphate; catalyst: Glycerol-3-phosphate dehydrogenase [NAD(+)], cytoplasmic (GPD1)
2. Isododecanoyl-CoA + Glycerol 3-phosphate => Coenzyme A + LPA(i-12:0/0:0); catalyst: Glycerol-3-phosphate acyltransferase 1, mitochondrial (GPAM)
3. LPA(i-12:0/0:0) + Isohexadecanoyl-CoA => Coenzyme A + PA(i-12:0/i-16:0); catalyst: 1-acyl-sn-glycerol-3-phosphate acyltransferase epsilon (AGPAT5)
4. Cytidine triphosphate + PA(i-12:0/i-16:0) => CDP-DG(i-12:0/i-16:0) + Pyrophosphate; catalyst: Phosphatidate cytidylyltransferase 2 (CDS2); EC 2.7.7.41
5. CDP-DG(i-12:0/i-16:0) + Glycerol 3-phosphate => Cytidine monophosphate + PGP(i-12:0/i-16:0); catalyst: CDP-diacylglycerol--glycerol-3-phosphate 3-phosphatidyltransferase, mitochondrial (PGS1); EC 2.7.8.5
6. Water + PGP(i-12:0/i-16:0) => PG(i-12:0/i-16:0) + Phosphate; catalyst: Phosphatidylglycerophosphatase and protein-tyrosine phosphatase 1 (PTPMT1)
7. PG(i-12:0/i-16:0) + CDP-DG(i-17:0/a-25:0) => Cytidine monophosphate + CL(i-12:0/i-16:0/i-17:0/a-25:0); catalyst: Cardiolipin synthase (CRLS1)

Linked pathways:
Glycolysis via Dihydroxyacetone phosphate

Proteins:
Phosphatidate cytidylyltransferase 2 (CDS2, O95674); Cardiolipin synthase (CRLS1, Q9UJA2); CDP-diacylglycerol--glycerol-3-phosphate 3-phosphatidyltransferase, mitochondrial (PGS1, Q32NB8); Glycerol-3-phosphate acyltransferase 1, mitochondrial (GPAM, Q9HCL2); Glycerol-3-phosphate dehydrogenase [NAD(+)], cytoplasmic (GPD1, P21695); Phosphatidylglycerophosphatase and protein-tyrosine phosphatase 1 (PTPMT1, Q8WUK0); 1-acyl-sn-glycerol-3-phosphate acyltransferase epsilon (AGPAT5, Q9NUQ2)

Metabolites:
CDP-DG(i-12:0/i-16:0); CDP-DG(i-17:0/a-25:0); CL(i-12:0/i-16:0/i-17:0/a-25:0); Coenzyme A; Cytidine monophosphate; Cytidine triphosphate; Dihydroxyacetone phosphate; Glycerol 3-phosphate; Hydrogen Ion; Isododecanoyl-CoA; Isohexadecanoyl-CoA; LPA(i-12:0/0:0); NAD; NADH; PA(i-12:0/i-16:0); PG(i-12:0/i-16:0); PGP(i-12:0/i-16:0); Phosphate; Pyrophosphate; Water

Summary:
Cardiolipin (CL) is an important component of the inner mitochondrial membrane where it constitutes about 20% of the total lipid composition. It is essential for the optimal function of numerous enzymes that are involved in mitochondrial energy metabolism. (Wikipedia) Cardiolipin biosynthesis occurs mainly in the mitochondria, but there also exists an alternative synthesis route for CDP-diacylglycerol that takes place in the endoplasmic reticulum. This second route may supplement this pathway. All membrane-localized enzymes are coloured dark green in the image. First, dihydroxyacetone phosphate (or glycerone phosphate) from glycolysis is used by the cytosolic enzyme glycerol-3-phosphate dehydrogenase [NAD(+)] to synthesize sn-glycerol 3-phosphate. Second, the mitochondrial outer membrane enzyme glycerol-3-phosphate acyltransferase esterifies an acyl-group to the sn-1 position of sn-glycerol 3-phosphate to form 1-acyl-sn-glycerol 3-phosphate (lysophosphatidic acid or LPA). Third, the enzyme 1-acyl-sn-glycerol-3-phosphate acyltransferase converts LPA into phosphatidic acid (PA or 1,2-diacyl-sn-glycerol 3-phosphate) by esterifying an acyl-group to the sn-2 position of the glycerol backbone. PA is then transferred to the inner mitochondrial membrane to continue cardiolipin synthesis. Fourth, magnesium-dependent phosphatidate cytidylyltransferase catalyzes the conversion of PA into CDP-diacylglycerol. Fifth, CDP-diacylglycerol--glycerol-3-phosphate 3-phosphatidyltransferase synthesizes phosphatidylglycerophosphate (PGP). Sixth, phosphatidylglycerophosphatase and protein-tyrosine phosphatase dephosphorylates PGP to form phosphatidylglycerol (PG). Last, cardiolipin synthase catalyzes the synthesis of cardiolipin by transferring a phosphatidyl group from a second CDP-diacylglycerol to PG. It requires a divalent metal cation cofactor. Newly synthesized cardiolipins undergo remodeling, a process carried out by the enzyme tafazzin. A mutated tafazzin gene disrupts this post-synthetic remodeling and causes Barth syndrome (BTHS), an X-linked human disease (PMID: 16973164). BTHS patients seem to lack acyl specificity and consequently, many potential cardiolipin species can exist (PMID: 16226238).

References:
PMID 16678169, PMID 21173190, PMID 22409430, PMID 18238778, PMID 16460752, PMID 24549054, PMID 7772607, PMID 14702039, PMID 17974005